metaCyc (sthiele/pyasp): superpathway of histidine, purine, and pyrimidine biosynthesis
Organism: an organism or community that the file does not name
9 reactions.
The model file names no subsystems; reactions are grouped by the subsystem or pathway that their identifiers have in BiGG, VMH, KEGG or MetaCyc, so a group may be only a fragment of its pathway.

reaction | equation | compartment | EC | gene rule | PMID
RXN0-6491: dihydoorotic acid dehydrogenase (quinone8) | a quinone: + (S)-dihydroorotate: C5H5N2O4 <=> orotate: C5H3N2O4 + a quinol: | CCO-CYTOSOL | - | - | -
DIHYDROOROTATE-DEHYDROGENASE-RXN: dihydoorotic acid dehydrogenase (quinone8) | (S)-dihydroorotate: C5H5N2O4 + a quinone: <=> a quinol: + orotate: C5H3N2O4 | CCO-CYTOSOL | - | - | -
OROPRIBTRANS-RXN: Orotidine-5'-phosphate:pyrophosphate phosphoribosyltransferase | orotidine-5'-phosphate: C10H10N2O11P + diphosphate: HO7P2 <=> 5-phospho-alpha-D-ribose 1-diphosphate: C5H8O14P3 + orotate: C5H3N2O4 | CCO-CYTOSOL | - | - | -
PRPPSYN-RXN: ATP:D-ribose-5-phosphate pyrophosphotransferase | ATP: C10H13N5O13P3 + D-ribose-5-phosphate: C5H9O8P <=> 2 H+: H + 5-phospho-alpha-D-ribose 1-diphosphate: C5H8O14P3 + AMP: C10H12N5O7P | CCO-CYTOSOL | - | - | -
ASPCARBTRANS-RXN: Carbamoyl-phosphate:L-aspartate carbamoyltransferase | L-aspartate: C4H6NO4 + carbamoyl-phosphate: CH2NO5P <=> H+: H + N-carbamoyl-L-aspartate: C5H6N2O5 + phosphate: HO4P | CCO-CYTOSOL | - | - | -
DIHYDROOROT-RXN: (S)-Dihydroorotate amidohydrolase | (S)-dihydroorotate: C5H5N2O4 + H2O: H2O <=> H+: H + N-carbamoyl-L-aspartate: C5H6N2O5 | CCO-CYTOSOL | - | - | -
UDPKIN-RXN: ATP:nucleoside-diphosphate phosphatransferase | UDP: C9H11N2O12P2 + ATP: C10H13N5O13P3 <=> H+: H + UTP: C9H11N2O15P3 + ADP: C10H12N5O10P2 | CCO-CYTOSOL | - | - | -
CTPSYN-RXN: UTP:ammonia ligase(ADP-forming) | ATP: C10H13N5O13P3 + UTP: C9H11N2O15P3 + L-glutamine: C5H10N2O3 + H2O: H2O <=> 3 H+: H + ADP: C10H12N5O10P2 + phosphate: HO4P + CTP: C9H12N3O14P3 + L-glutamate: C5H8NO4 | CCO-CYTOSOL | - | - | -
OROTPDECARB-RXN: Orotidine-5'-phosphate carboxy-lyase | H+: H + orotidine-5'-phosphate: C10H10N2O11P <=> CO2: CO2 + uridine-5'-phosphate: C9H11N2O9P | CCO-CYTOSOL | - | - | -